Fatty acid synthesis in an organism or community that the file does not name
Subsystem of SRR9206068.asm1 (Gibbons-Lab/2021_microbiome_course_data), a genome-scale metabolic model of an organism or community that the file does not name. It holds 4 reactions and 7 genes.
The model file names no subsystems; reactions are grouped by the subsystem or pathway that their identifiers have in BiGG, VMH, KEGG or MetaCyc, so a group may be only a fragment of its pathway.

- Dodecanoyl-ACP (n-C12:0ACP) + 2 H+ + Malonyl-[acyl-carrier protein] + NADPH -> Acyl carrier protein + CO2 + H2O + NADP+ + Cis-tetradec-7-enoyl-[acyl-carrier protein] (n-C14:1) in the cytosol. Fatty acid biosynthesis (n-C14:1), encoded by (k141_43_395 and k141_43_402 and k141_49_48 and k141_56_157) or (k141_43_395 and k141_49_48 and k141_56_157 and k141_62_17). MetaNetX MNXR99417.
- Acetyl-CoA + 23 H+ + 8 Malonyl CoA + 16 NADPH -> 8 CO2 + 9 CoA + 7 H2O + 16 NADP+ + Octadecanoate (n-C18:0) in the cytosol. B-ketoacyl synthetase (octadecanoate) (EC 2.3.1.41), encoded by (k141_10_3 and k141_43_395 and k141_56_157 and k141_62_17) or (k141_10_3 and k141_13_10 and k141_43_395 and k141_56_157 and k141_62_17). MetaNetX MNXR100911.
- Acetyl-CoA + 22 H+ + 8 Malonyl CoA + 15 NADPH -> 8 CO2 + 9 CoA + 7 H2O + 15 NADP+ + Octadecenoate (n-C18:1) in the cytosol. B-ketoacyl synthetase (n-C18:1), encoded by (k141_10_3 and k141_43_395 and k141_56_157 and k141_62_17) or (k141_10_3 and k141_13_10 and k141_43_395 and k141_56_157 and k141_62_17). MetaNetX MNXR100915.
- Acetyl-CoA + 19 H+ + 7 Malonyl CoA + 13 NADPH -> 7 CO2 + 8 CoA + 6 H2O + Hexadecenoate (n-C16:1) + 13 NADP+ in the cytosol. B-ketoacyl synthetase (n-C16:1), encoded by (k141_10_3 and k141_43_395 and k141_56_157 and k141_62_17) or (k141_10_3 and k141_13_10 and k141_43_395 and k141_56_157 and k141_62_17). MetaNetX MNXR100923.

Genes: k141_43_395, k141_43_402, k141_49_48, k141_56_157, k141_62_17, k141_10_3, k141_13_10